Transport, Outer Membrane in an organism or community that the file does not name
Subsystem of SRR9275493.asm1 (Gibbons-Lab/2021_microbiome_course_data), a genome-scale metabolic model of an organism or community that the file does not name. It holds 16 reactions.
The model file names no subsystems; reactions are grouped by the subsystem or pathway that their identifiers have in BiGG, VMH, KEGG or MetaCyc, so a group may be only a fragment of its pathway.

1. 2 5 diketo D gluconate transport via diffusion  extracellular to periplasm
   2,5-diketo-D-gluconate [extracellular space] <-> 2,5-diketo-D-gluconate [periplasm]

2. Ketogluconate transport via diffusion  extracellular to periplasm
   2-Dehydro-D-gluconate [extracellular space] <-> 2-Dehydro-D-gluconate [periplasm]

3. 4-Hydroxybenzoate transport (extracellular)
   4-Hydroxybenzoate [extracellular space] <-> 4-Hydroxybenzoate [periplasm]

4. Benzyl alcohol transport via diffusion (extraorganism to periplasm)
   Benzyl alcohol [periplasm] <-> Benzyl alcohol [extracellular space]

5. Co transport via diffusion (extracellular to periplasm)
   Carbon monoxide [extracellular space] <-> Carbon monoxide [periplasm]
   Genes: none (spontaneous)

6. Creatine transport via diffusion  extracellular to periplasm
   Creatine cytosol [extracellular space] <-> Creatine cytosol [periplasm]

7. Creatinine transport via diffusion  extracellular to periplasm
   Creatinine [extracellular space] <-> Creatinine [periplasm]

8. Ferric-dicitrate transport via ton system (extracellular)
   Fe(III)dicitrate [extracellular space] + H+ [periplasm] -> Fe(III)dicitrate [periplasm] + H+ [cytosol]

9. Fe-enterobactin transport via ton system (extracellular)
   Fe-enterobactin [extracellular space] + H+ [periplasm] -> Fe-enterobactin [periplasm] + H+ [cytosol]

10. Bicarbonate transport via diffusion (extracellular to periplasm)
   Bicarbonate [extracellular space] <-> Bicarbonate [periplasm]

11. Indole 3 acetate transport  exterior
   Indole 3 acetate [periplasm] <-> Indole 3 acetate [extracellular space]

12. Maltohexaose transport via diffusion (extracellular to periplasm) irreversible
   Maltohexaose [extracellular space] -> Maltohexaose [periplasm]

13. MaltoseMaltotriose transport via diffusion (extracellular to periplasm) irreversible
   Maltose [extracellular space] -> Maltose [periplasm]

14. R 3 Hydroxy acid transport diffusion C142  extracellularperiplasm
   3 hydroxy 5Z 8Z tetradecedienic acid [periplasm] <-> 3 hydroxy 5Z 8Z tetradecedienic acid [extracellular space]

15. Salmochelin S4 Fe III transport via ton system extracellular
   H+ [periplasm] + Salmochelin-S4-Fe-III [extracellular space] -> H+ [cytosol] + Salmochelin-S4-Fe-III [periplasm]

16. Trinitrotoluene transport via diffusion  extracellular to periplasm  irreversible
   2 4 6 Trinitrotoluene [extracellular space] -> 2 4 6 Trinitrotoluene [periplasm]